Reactions with no subsystem in Xanthobacter autotrophicus (strain ATCC BAA-1158 / Py2) (part 5 of 6)
Subsystem of Path2Models BMID000000140481, a genome-scale metabolic model of Xanthobacter autotrophicus (strain ATCC BAA-1158 / Py2). It holds 771 reactions and 623 genes.

- H2O + a O-sialoglycoprotein ⇌ a peptide in the intracellular. MNXR61809_i (EC 3.4.24.57), encoded by MetaCyc_GHS6_1170_MONOMER.
- H2O + peptidoglycan ⇌ N-acetylmuramate + a peptide in the intracellular. MNXR61806_i (EC 3.4.24.32, 3.5.1.28), encoded by MetaCyc_GHS6_1913_MONOMER or MetaCyc_GHS6_4725_MONOMER.
- oligopeptide ⇌ a peptide in the intracellular. MNXR61783_i (EC 3.4.21.83, 3.4.24.16, 3.4.24.70), encoded by MetaCyc_GHS6_2867_MONOMER.
- H2O + a peptide with a leader sequence ⇌ a leader sequence + a peptide in the intracellular. MNXR61786_i (EC 3.4.21.89), encoded by MetaCyc_GHS6_3926_MONOMER.
- a mitochondrial preprotein including a mitochondrial targeting sequence ⇌ a processed mitochondrial protein + a peptide in the intracellular. MNXR61811_i (EC 3.4.24.64), encoded by MetaCyc_GHS6_3565_MONOMER.
- ATP + protein polypeptide chain ⇌ a phosphoprotein + ADP in the intracellular. ATP:protein phosphotransferase (EC 2.7.1.13, 2.7.11.1, 2.7.11.10, 2.7.11.11, 2.7.11.12, 2.7.11.13, 2.7.11.17, 2.7.11.21, 2.7.11.22, 2.7.11.24, 2.7.11.25, 2.7.11.30, 2.7.11.8, 2.7.11.9, 2.7.12.1, 2.7.12.2), encoded by MetaCyc_GHS6_1005_MONOMER or MetaCyc_GHS6_2875_MONOMER or MetaCyc_GHS6_4367_MONOMER.
- Leu-tRNA(Leu) + protein polypeptide chain ⇌ L-leucyl-protein + polynucleotide in the intracellular. L-Leucyl-tRNA:protein leucyltransferase (EC 2.3.2.6), encoded by MetaCyc_GHS6_3536_MONOMER.
- polynucleotide ⇌ tRNA containing 5,6-dihydrouridine in the intracellular. MNXR63853_i, encoded by MetaCyc_GHS6_4304_MONOMER.
- H2O + N-substituted aminoacyl-tRNA ⇌ an N-substituted amino acid + polynucleotide in the intracellular. MNXR61873_i (EC 3.1.1.29), encoded by MetaCyc_GHS6_2632_MONOMER.
- Dimethylallyl diphosphate + polynucleotide ⇌ diphosphate(3-) + a tRNA containing N6-dimethylallyladenosine in the intracellular. MNXR63935_i (EC 2.5.1.75), encoded by MetaCyc_GHS6_1674_MONOMER.
- 2 trans,trans,cis-Geranylgeranyl diphosphate ⇌ 2 diphosphate(3-) + 15-cis-phytoene in the intracellular. MNXR62927_i (EC 2.5.1.32), encoded by MetaCyc_GHS6_3618_MONOMER or MetaCyc_GHS6_4366_MONOMER.
- diphosphate(3-) + AMP + oleoyl-CoA(4-) ⇌ CoA + ATP + oleate in the intracellular. MNXR2010_i (EC 6.2.1.3), encoded by MetaCyc_GHS6_2833_MONOMER.
- diphosphate(3-) + AMP + acyl-CoA ⇌ CoA + ATP + oleate in the intracellular. MNXR22988_i (EC 6.2.1.3), encoded by MetaCyc_GHS6_2833_MONOMER.
- H2O + an all-trans-retinyl ester ⇌ oleate + all-trans-retinol in the intracellular. MNXR22237_i (EC 3.1.1.1), encoded by MetaCyc_GHS6_60_MONOMER or MetaCyc_GHS6_1508_MONOMER or MetaCyc_GHS6_3794_MONOMER or MetaCyc_GHS6_3888_MONOMER or MetaCyc_GHS6_2671_MONOMER.
- diphosphate(3-) + AMP + eicosapentaenoyl-CoA ⇌ CoA + all-cis-5,8,11,14,17-icosapentaenoate + ATP in the intracellular. MNXR62726_i (EC 6.2.1.3), encoded by MetaCyc_GHS6_2833_MONOMER.
- 2 H(+) + 3-oxocholest-4-en-26-oate + CoA + ATP ⇌ diphosphate(3-) + AMP + 3-oxocholest-4-en-26-oyl-CoA in the intracellular. MNXR62670_i (EC 6.2.1.3), encoded by MetaCyc_GHS6_2833_MONOMER.
- diphosphate(3-) + AMP + α-linolenoyl-CoA ⇌ CoA + ATP + alpha-linolenate in the intracellular. MNXR55347_i (EC 6.2.1.3), encoded by MetaCyc_GHS6_2833_MONOMER.
- diphosphate(3-) + AMP + 3-[(3aS,4S,7aS)-7a-methyl-1,5-dioxo-octahydro-1H-inden-4-yl]propanoyl-CoA ⇌ CoA + ATP + 9,17-dioxo-1,2,3,4,10,19-hexanorandrostan-5-oate in the intracellular. MNXR22341_i (EC 6.2.1.3), encoded by MetaCyc_GHS6_2833_MONOMER.
- diphosphate(3-) + AMP + a 3-methyl-branched 2,3,4-saturated fatty acyl-CoA ⇌ CoA + ATP + a 3-methyl-branched 2,3,4-saturated fatty acid in the intracellular. MNXR64141_i (EC 6.2.1.-), encoded by MetaCyc_GHS6_2833_MONOMER.
- diphosphate(3-) + AMP + linoleoyl-CoA(4-) ⇌ CoA + linoleate + ATP in the intracellular. MNXR2015_i (EC 6.2.1.3), encoded by MetaCyc_GHS6_2833_MONOMER.
- a 2-methyl branched 2,3,4-saturated fatty acid: + CoA + ATP ⇌ a 2-methyl branched 2,3,4-saturated fatty acyl-CoA: + diphosphate(3-) + AMP in the intracellular. RXN66-483, encoded by MetaCyc_GHS6_2833_MONOMER.
- diphosphate(3-) + AMP + octanoyl-CoA(4-) ⇌ CoA + ATP + octanoate in the intracellular. MNXR2041_i (EC 6.2.1.2, 6.2.1.3), encoded by MetaCyc_GHS6_2833_MONOMER.
- diphosphate(3-) + AMP + MONOMER0-4166 + phosphate ⇌ carbamoyl phosphate(2-) + EG10487-MONOMER + ATP in the intracellular. MNXR24304_i (EC 2.1.3.-), encoded by MetaCyc_GHS6_343_MONOMER.
- diphosphate(3-) + RNA ⇌ RNA + ribonucleoside triphosphate in the intracellular. MNXR14612_i (EC 2.7.7.48, 2.7.7.6), encoded by MetaCyc_GHS6_3402_MONOMER or MetaCyc_GHS6_3403_MONOMER or MetaCyc_GHS6_4833_MONOMER.
- RNA + ribonucleoside diphosphate ⇌ RNA + phosphate in the intracellular. MNXR17217_i (EC 2.7.7.56, 2.7.7.8), encoded by MetaCyc_GHS6_290_MONOMER or MetaCyc_GHS6_2586_MONOMER or MetaCyc_GHS6_2561_MONOMER.
- RNA + H2O ⇌ a 3' phosphooligonucleotide + nucleoside 3'-phosphate in the intracellular. MNXR61660_i (EC 3.1.27.1, 3.1.27.5), encoded by MetaCyc_GHS6_4726_MONOMER.
- H(+) + ATP + ribonucleoside diphosphate ⇌ ribonucleoside triphosphate + ADP in the intracellular. ATP:nucleoside-diphosphate phosphotransferase (EC 2.7.4.6), encoded by MetaCyc_GHS6_2353_MONOMER.
- H(+) + diphosphate(3-) + GTP ⇌ H(+) + guanosine 3'-diphosphate 5'-triphosphate + H2O in the intracellular. MNXR63945_i (EC 3.1.7.2), encoded by MetaCyc_GHS6_3923_MONOMER.
- 4-hydroxybenzoate + all-trans-Heptaprenyl diphosphate ⇌ diphosphate(3-) + 3-heptaprenyl-4-hydroxybenzoate in the intracellular. MNXR63715_i (EC 2.5.1.39), encoded by MetaCyc_GHS6_1500_MONOMER.
- H(+) + diphosphate(3-) + 3-decaprenyl-4-hydroxybenzoate ⇌ 4-hydroxybenzoate + all-trans-decaprenyl diphosphate in the intracellular. MNXR56197_i (EC 2.5.1.39), encoded by MetaCyc_GHS6_1500_MONOMER.
- 4-hydroxybenzoate + a polyisoprenyl diphosphate ⇌ diphosphate(3-) + a 4-hydroxy-3-polyprenylbenzoate in the intracellular. MNXR21421_i (EC 2.5.1.39), encoded by MetaCyc_GHS6_1500_MONOMER.
- a carboxy-adenylated small subunit of molybdopterin synthase + diphosphate(3-) ⇌ a small subunit of molybdopterin synthase + ATP in the intracellular. MNXR21418_i (EC 2.7.7.80), no gene assigned.
- 2 a small subunit of molybdopterin synthase + molybdopterin(3-) ⇌ 2 a thiocarboxylated small subunit of molybdopterin synthase + precursor Z + H2O in the intracellular. MNXR63500_i (EC 2.8.1.12), encoded by MetaCyc_GHS6_2372_MONOMER.
- a carboxy-adenylated small subunit of molybdopterin synthase + an [L-cysteine desulfurase]-S-sulfanyl-L-cysteine ⇌ a thiocarboxylated small subunit of molybdopterin synthase + AMP + an L-cysteine desulfurase in the intracellular. MNXR22178_i (EC 2.8.1.11), no gene assigned.
- L-cysteine zwitterion + an L-cysteine desulfurase ⇌ L-alanine zwitterion + an [L-cysteine desulfurase]-S-sulfanyl-L-cysteine in the intracellular. MNXR24160_i (EC 2.8.1.7), no gene assigned.
- diphosphate(3-) + precursor Z ⇌ GTP in the intracellular. MNXR9544_i (EC 4.1.99.18), encoded by MetaCyc_GHS6_1401_MONOMER.
- H(+) + ATP + molybdopterin(3-) ⇌ diphosphate(3-) + adenylyl-molybdopterin in the intracellular. MNXR63502_i (EC 2.7.7.75), no gene assigned.
- H(+) + molybdic acid + adenylyl-molybdopterin ⇌ 3 H(+) + AMP + H2O + MoO2-molybdopterin cofactor in the intracellular. adenylyl-molybdopterin:molybdate molybdate transferase (AMP-forming) (EC 2.10.1.1), encoded by MetaCyc_GHS6_4428_MONOMER.
- ATP + a glutamine synthase ⇌ diphosphate(3-) + adenylyl-glutamine synthase in the intracellular. MNXR20434_i (EC 2.7.7.42), encoded by MetaCyc_GHS6_3559_MONOMER.
- 2 diphosphate(3-) + c-di-GMP(2-) ⇌ 2 GTP in the intracellular. GTP:GTP guanylyltransferase (EC 2.7.7.65), encoded by MetaCyc_GHS6_79_MONOMER or MetaCyc_GHS6_81_MONOMER or MetaCyc_GHS6_281_MONOMER or MetaCyc_GHS6_1439_MONOMER or MetaCyc_GHS6_1757_MONOMER or MetaCyc_GHS6_2218_MONOMER or MetaCyc_GHS6_2433_MONOMER or MetaCyc_GHS6_2514_MONOMER or MetaCyc_GHS6_3169_MONOMER or MetaCyc_GHS6_3175_MONOMER.
- 2'-deoxyribonucleoside triphosphate + DNA ⇌ diphosphate(3-) + DNA in the intracellular. Deoxynucleoside triphosphate:DNA deoxynucleotidyltransferase (EC 2.7.7.31, 2.7.7.49, 2.7.7.7), encoded by MetaCyc_GHS6_1462_MONOMER or MetaCyc_GHS6_3079_MONOMER or MetaCyc_GHS6_2_MONOMER or MetaCyc_GHS6_813_MONOMER or MetaCyc_GHS6_1848_MONOMER or MetaCyc_GHS6_2190_MONOMER or MetaCyc_GHS6_2402_MONOMER or MetaCyc_GHS6_2451_MONOMER or MetaCyc_GHS6_3507_MONOMER or MetaCyc_GHS6_3903_MONOMER or MetaCyc_GHS6_4338_MONOMER or MetaCyc_GHS6_4381_MONOMER.
- DNA + 2,6-diamino-5-formamido-4-hydroxypyrimidine ⇌ a DNA containing ring-opened 7-methylguanine + H2O in the intracellular. MNXR36914_i (EC 3.2.2.23), encoded by MetaCyc_GHS6_3339_MONOMER.
- H2O + a RNA-DNA hybrid ⇌ DNA + a nucleoside monophosphate in the intracellular. MNXR61655_i (EC 3.1.26.4), encoded by MetaCyc_GHS6_1111_MONOMER or MetaCyc_GHS6_1279_MONOMER or MetaCyc_GHS6_2382_MONOMER.
- a tRNA precursor with a 5' extension and a long 3' trailer ⇌ a tRNA precursor with a 5' extension + a nucleoside monophosphate in the intracellular. MNXR37944_i (EC 3.1.13.1), encoded by MetaCyc_GHS6_3910_MONOMER.
- a tRNA precursor with a 5' extension ⇌ a single-stranded RNA + an uncharged tRNA in the intracellular. MNXR24308_i (EC 3.1.26.5), encoded by MetaCyc_GHS6_4726_MONOMER.
- 5S rRNA + 2 a single-stranded RNA ⇌ 9S rRNA in the intracellular. MNXR24322_i (EC 3.1.26.12), encoded by MetaCyc_GHS6_4726_MONOMER.
- RNase G degradation substrate mRNA ⇌ 2 a single-stranded RNA in the intracellular. MNXR24323_i (EC 3.1.26.12), encoded by MetaCyc_GHS6_4726_MONOMER.
- RNase III mRNA processing substrate ⇌ RNase III processing product mRNA + 2 a single-stranded RNA in the intracellular. MNXR19663_i (EC 3.1.26.3), encoded by MetaCyc_GHS6_4726_MONOMER or MetaCyc_GHS6_3927_MONOMER.
- RNase E degradation substrate mRNA ⇌ a single-stranded RNA in the intracellular. MNXR19661_i (EC 3.1.26.12), encoded by MetaCyc_GHS6_4726_MONOMER.
- RNase E mRNA processing substrate ⇌ RNase E processing product mRNA + a single-stranded RNA in the intracellular. MNXR24321_i (EC 3.1.26.12), encoded by MetaCyc_GHS6_4726_MONOMER.
- a tRNA precursor with a 5' extension and a short 3' extension ⇌ a single-stranded RNA + a tRNA precursor with a short 3' extension in the intracellular. MNXR19665_i (EC 3.1.26.5), encoded by MetaCyc_GHS6_1944_MONOMER or MetaCyc_GHS6_4726_MONOMER.
- ribonucleoside diphosphate + an uncharged tRNA ⇌ a tRNA precursor with a short 3' extension + phosphate in the intracellular. MNXR38000_i (EC 2.7.7.56), encoded by MetaCyc_GHS6_2586_MONOMER or MetaCyc_GHS6_2561_MONOMER.
- a tRNA precursor with a short 3' extension ⇌ an uncharged tRNA + a nucleoside monophosphate in the intracellular. MNXR38002_i (EC 3.1.13.5), encoded by MetaCyc_GHS6_3168_MONOMER.
- a tRNA precursor with a 5' extension and a long 3' trailer ⇌ a tRNA precursor with a 5' extension and a short 3' extension + a nucleoside monophosphate in the intracellular. MNXR37998_i (EC 3.1.13.1), encoded by MetaCyc_GHS6_4726_MONOMER or MetaCyc_GHS6_3910_MONOMER.
- ribonucleoside diphosphate + a tRNA precursor with a 5' extension ⇌ a tRNA precursor with a 5' extension and a short 3' extension + phosphate in the intracellular. MNXR37999_i (EC 2.7.7.56), encoded by MetaCyc_GHS6_2586_MONOMER or MetaCyc_GHS6_2561_MONOMER.
- a tRNA precursor with a 5' extension and a short 3' extension ⇌ a tRNA precursor with a 5' extension + a nucleoside monophosphate in the intracellular. MNXR38001_i (EC 3.1.13.5), encoded by MetaCyc_GHS6_3168_MONOMER.
- a nucleoside monophosphate ⇌ mutated tRNA in the intracellular. MNXR38004_i (EC 3.1.13.1), encoded by MetaCyc_GHS6_3910_MONOMER.
- a nucleoside monophosphate ⇌ RNase II degradation substrate mRNA in the intracellular. MNXR36848_i (EC 3.1.13.1), encoded by MetaCyc_GHS6_4726_MONOMER or MetaCyc_GHS6_3910_MONOMER.
- H2O + a nucleoside monophosphate ⇌ ribonucleoside + phosphate in the intracellular. 5'-ribonucleotide phosphohydrolase (EC 3.1.3.31, 3.1.3.5), encoded by MetaCyc_GHS6_4460_MONOMER.
- a nucleoside monophosphate + polynucleotide ⇌ a tRNA precursor in the intracellular. MNXR61640_i (EC 3.1.13.5), encoded by MetaCyc_GHS6_3168_MONOMER.
- H2O + single-stranded DNA ⇌ a single-stranded oligodeoxyribonucleotide + a nucleoside monophosphate in the intracellular. MNXR61637_i (EC 3.1.11.6), encoded by MetaCyc_GHS6_4804_MONOMER or MetaCyc_GHS6_1427_MONOMER.
- a polycistronic tRNA precursor ⇌ a tRNA precursor with a 5' extension and a short 3' extension + a polycistronic tRNA precursor in the intracellular. MNXR24313_i (EC 3.1.26.12), encoded by MetaCyc_GHS6_4726_MONOMER.
- a polycistronic tRNA precursor ⇌ a polycistronic tRNA precursor + a tRNA precursor with a 5' extension and a long 3' trailer in the intracellular. MNXR24306_i (EC 3.1.26.12), encoded by MetaCyc_GHS6_4726_MONOMER.
- a biotinylated [BCCP monomer] + diphosphate(3-) + AMP ⇌ a [biotin-carboxyl-carrier protein monomer] + ATP + biotin in the intracellular. MNXR20176_i (EC 6.3.4.15), encoded by MetaCyc_GHS6_4677_MONOMER.
- protein polypeptide chain + Arg-tRNA(Arg) ⇌ tRNA(Arg) + a [protein]-L-arginine in the intracellular. MNXR61880_i (EC 2.3.2.8), encoded by MetaCyc_GHS6_4346_MONOMER.
- H(+) + oxalyl-CoA(5-) ⇌ CO(2) + formyl-CoA in the intracellular. MNXR62057_i (EC 4.1.1.8), encoded by MetaCyc_GHS6_489_MONOMER.
- H(+) + NADH(2-) + lipoamide ⇌ (R)-dihydrolipoamide + NAD(+) in the intracellular. Dihydrolipoamide:NAD+ oxidoreductase (EC 1.8.1.4), encoded by MetaCyc_GHS6_159_MONOMER or MetaCyc_GHS6_3940_MONOMER.
- H(+) + NADH(2-) + 3-[(3aS,4S,5R,7aS)-5-hydroxy-7a-methyl-1-oxo-octahydro-1H-inden-4-yl]-3-oxopropanoyl-CoA ⇌ NAD(+) + 3-[(3aS,4S,5R,7aS)-5-hydroxy-7a-methyl-1-oxo-octahydro-1H-inden-4-yl]-3-hydroxypropanoyl-CoA in the intracellular. MNXR22345_i (EC 1.1.1.35), no gene assigned.
- H2O + (2E)-3-[(3aS,4S,5R,7aS)-5-hydroxy-7a-methyl-1-oxo-octahydro-1H-inden-4-yl]prop-2-enoyl-CoA ⇌ 3-[(3aS,4S,5R,7aS)-5-hydroxy-7a-methyl-1-oxo-octahydro-1H-inden-4-yl]-3-hydroxypropanoyl-CoA in the intracellular. MNXR22344_i (EC 4.2.1.-), no gene assigned.
- H(+) + isobutyryl-CoA + FAD ⇌ H(+) + FADH2 + methylacrylyl-CoA in the intracellular. MNXR62024_i (EC 1.3.8.-), encoded by MetaCyc_GHS6_919_MONOMER.
- H2O + methylacrylyl-CoA ⇌ 3-hydroxy-2-methylpropanoyl-CoA(4-) in the intracellular. MNXR62029_i (EC 4.2.1.17), encoded by MetaCyc_GHS6_908_MONOMER or MetaCyc_GHS6_912_MONOMER or MetaCyc_GHS6_918_MONOMER or MetaCyc_GHS6_1415_MONOMER or MetaCyc_GHS6_1715_MONOMER or MetaCyc_GHS6_1873_MONOMER or MetaCyc_GHS6_2511_MONOMER or MetaCyc_GHS6_2963_MONOMER or MetaCyc_GHS6_3340_MONOMER or MetaCyc_GHS6_3384_MONOMER or MetaCyc_GHS6_4350_MONOMER or MetaCyc_GHS6_4396_MONOMER.
- H(+) + CoA + 3-hydroxy-2-isobutyrate ⇌ 3-hydroxy-2-methylpropanoyl-CoA(4-) + H2O in the intracellular. 3-Hydroxy-2-methylpropanoyl-CoA hydrolase (EC 3.1.2.4), encoded by MetaCyc_GHS6_4350_MONOMER.
- H(+) + CoA + N(2)-(3-carboxylatopropionyl)-L-arginine(1-) ⇌ L-argininium(1+) + succinyl-CoA in the intracellular. MNXR61879_i (EC 2.3.1.109), no gene assigned.
- H2O + (S)-2,3,4,5-tetrahydrodipicolinate(2-) + succinyl-CoA ⇌ CoA + L-2-succinylamino-6-oxoheptanedioate(3-) in the intracellular. MNXR64196_i (EC 2.3.1.117), encoded by MetaCyc_GHS6_2673_MONOMER.
- (R)-methylmalonyl-CoA ⇌ succinyl-CoA in the intracellular. MNXR62033_i (EC 5.4.99.2), encoded by MetaCyc_GHS6_1210_MONOMER or MetaCyc_GHS6_4788_MONOMER or MetaCyc_GHS6_4790_MONOMER or MetaCyc_GHS6_5079_MONOMER or MetaCyc_GHS6_5101_MONOMER.
- H(+) + CoA + succinate(2-) + GTP ⇌ GDP(2-) + phosphate + succinyl-CoA in the intracellular. MNXR64188_i (EC 6.2.1.4), encoded by MetaCyc_GHS6_155_MONOMER or MetaCyc_GHS6_494_MONOMER.
- H(+) + a dolichyl phosphate + GDP-alpha-D-mannose ⇌ GDP(2-) + a dolichyl β-D-mannosyl phosphate in the intracellular. MNXR61591_i (EC 2.4.1.83), encoded by MetaCyc_GHS6_3343_MONOMER.
- H2O + dGDP + an oxidized NrdH glutaredoxin-like protein ⇌ GDP(2-) + a reduced NrdH glutaredoxin-like protein in the intracellular. MNXR63988_i (EC 1.17.4.-), no gene assigned.
- H2O + dADP + an oxidized NrdH glutaredoxin-like protein ⇌ ADP + a reduced NrdH glutaredoxin-like protein in the intracellular. MNXR63987_i (EC 1.17.4.-), no gene assigned.
- CDP + an oxidized NrdH glutaredoxin-like protein ⇌ H2O + dCDP + a reduced NrdH glutaredoxin-like protein in the intracellular. MNXR62119_i (EC 1.17.4.-), no gene assigned.
- UDP + a reduced NrdH glutaredoxin-like protein ⇌ H2O + dUDP + an oxidized NrdH glutaredoxin-like protein in the intracellular. MNXR63986_i (EC 1.17.4.-), no gene assigned.
- H(+) + guanosine 3',5'-bis(diphosphate) + AMP ⇌ ATP + GDP(2-) in the intracellular. MNXR55552_i (EC 2.7.6.5), encoded by MetaCyc_GHS6_3923_MONOMER.
- H(+) + CoA + itaconate(2-) + GTP ⇌ itaconyl-CoA(5-) + GDP(2-) + phosphate in the intracellular. Itaconate:CoA ligase (GDP-forming) (EC 6.2.1.4), encoded by MetaCyc_GHS6_155_MONOMER or MetaCyc_GHS6_494_MONOMER.
- 3 H(+) + L-threonate + oxalate(2-) ⇌ hydrogen peroxide + dehydroascorbate (bicyclic form) in the intracellular. MNXR22393_i, no gene assigned.
- H(+) + H2O + L-dehydroascorbate ⇌ dehydroascorbate (bicyclic form) in the intracellular. MNXR22392_i, no gene assigned.
- H(+) + 2,3-diketogulonate ⇌ dehydroascorbate (bicyclic form) in the intracellular. MNXR22391_i, no gene assigned.
- 3 H(+) + cyclic-2,3-O-oxalyl-L-threonate ⇌ dehydroascorbate (bicyclic form) in the intracellular. MNXR22397_i, no gene assigned.
- CoA + 3-oxodecanoyl-CoA ⇌ acetyl-CoA(4-) + octanoyl-CoA(4-) in the intracellular. MNXR63113_i (EC 2.3.1.16), encoded by MetaCyc_GHS6_910_MONOMER.
- CoA + 4-hydroxybenzoyl-acetyl-CoA ⇌ acetyl-CoA(4-) + 4-hydroxybenzoyl-CoA(4-) in the intracellular. MNXR21332_i (EC 2.3.1.16), encoded by MetaCyc_GHS6_910_MONOMER or MetaCyc_GHS6_629_MONOMER or MetaCyc_GHS6_926_MONOMER or MetaCyc_GHS6_1135_MONOMER or MetaCyc_GHS6_4500_MONOMER or MetaCyc_GHS6_3991_MONOMER.
- acetoacetate + L-3-aminobutanoyl-CoA(3-) ⇌ acetyl-CoA(4-) + (5S)-5-amino-3-oxohexanoic acid zwitterion in the intracellular. MNXR20687_i, encoded by MetaCyc_GHS6_4800_MONOMER.
- H(+) + CoA + H2O + N-acetylglutaminylglutamine ⇌ acetyl-CoA(4-) + 2 L-glutamine zwitterion in the intracellular. MNXR63000_i, no gene assigned.
- H2O + 3-[(3aS,4S,5R,7aS)-5-hydroxy-7a-methyl-1-oxo-octahydro-1H-inden-4-yl]-3-oxopropanoyl-CoA ⇌ H(+) + 3-[(3aS,4S,5R,7aS)-5-hydroxy-7a-methyl-1-oxo-octahydro-1H-indene-4-carboxylate + acetyl-CoA(4-) in the intracellular. MNXR22346_i (EC 3.1.2.-), no gene assigned.
- L-glutamate + N-acetylglutaminylglutamine amide ⇌ L-glutamine zwitterion + N-acetylglutaminylglutamine in the intracellular. MNXR63001_i, encoded by MetaCyc_GHS6_893_MONOMER or MetaCyc_GHS6_2051_MONOMER or MetaCyc_GHS6_4145_MONOMER or MetaCyc_GHS6_4754_MONOMER.
- H2O + a trans-2-enoyl-CoA ⇌ a (3R)-3-hydroxyacyl-CoA in the intracellular. MNXR22911_i (EC 4.2.1.119), encoded by MetaCyc_GHS6_908_MONOMER or MetaCyc_GHS6_912_MONOMER or MetaCyc_GHS6_918_MONOMER or MetaCyc_GHS6_1415_MONOMER or MetaCyc_GHS6_1715_MONOMER or MetaCyc_GHS6_1873_MONOMER or MetaCyc_GHS6_2511_MONOMER or MetaCyc_GHS6_2963_MONOMER or MetaCyc_GHS6_3340_MONOMER or MetaCyc_GHS6_3384_MONOMER or MetaCyc_GHS6_4350_MONOMER or MetaCyc_GHS6_4396_MONOMER.
- a cis-2-enoyl-CoA + H2O ⇌ a (3R)-3-hydroxyacyl-CoA in the intracellular. MNXR22956_i (EC 4.2.1.17), encoded by MetaCyc_GHS6_908_MONOMER or MetaCyc_GHS6_912_MONOMER or MetaCyc_GHS6_918_MONOMER or MetaCyc_GHS6_1415_MONOMER or MetaCyc_GHS6_1715_MONOMER or MetaCyc_GHS6_1873_MONOMER or MetaCyc_GHS6_2511_MONOMER or MetaCyc_GHS6_2963_MONOMER or MetaCyc_GHS6_3340_MONOMER or MetaCyc_GHS6_3384_MONOMER or MetaCyc_GHS6_4350_MONOMER or MetaCyc_GHS6_4396_MONOMER.
- H(+) + 3-oxo-fatty acyl-CoA(4-) + NADPH ⇌ NADP(+) + a (3R)-3-hydroxyacyl-CoA in the intracellular. MNXR62894_i (EC 1.1.1.36), encoded by MetaCyc_GHS6_3137_MONOMER.
- H(+) + a 3-oxo-pimelyl-[acp] methyl ester + NADPH ⇌ a 3R-hydroxypimelyl-[acp] methyl ester + NADP(+) in the intracellular. MNXR21510_i (EC 1.1.1.100), no gene assigned.
- a 3R-hydroxypimelyl-[acp] methyl ester ⇌ an enoylpimelyl-[acp] methyl ester + H2O in the intracellular. MNXR21511_i (EC 4.2.1.59), no gene assigned.
- 2 H(+) + riboflavin + NADPH ⇌ H(+) + reduced riboflavin + NADP(+) in the intracellular. reduced-riboflavin:NADP+ oxidoreductase (EC 1.5.1.30, 1.5.1.41), encoded by MetaCyc_GHS6_3222_MONOMER.
- H(+) + (S)-2-hydroxy-2-ethyl-3-oxobutanoate + NADPH ⇌ (2R,3R)-2,3-dihydroxy-3-methylpentanoate + NADP(+) in the intracellular. MNXR3146_i (EC 1.1.1.86), encoded by MetaCyc_GHS6_1504_MONOMER.
- H(+) + NADPH + precorrin-6A ⇌ NADP(+) + precorrin-6B in the intracellular. MNXR32099_i (EC 1.3.1.54), encoded by MetaCyc_GHS6_3313_MONOMER.
- H(+) + (6E)-8-oxogeranial + NADPH ⇌ (6E)-8-oxogeraniol + NADP(+) in the intracellular. (6E)-8-oxogeraniol:NADP+ oxidoreductase (EC 1.1.1.-, 1.1.1.324), no gene assigned.
- H(+) + (6E)-8-oxogeranial + NADPH ⇌ (6E)-8-hydroxygeranial + NADP(+) in the intracellular. (6E)-8-hydroxygeranial:NADP+ oxidoreductase (EC 1.1.1.-, 1.1.1.324), no gene assigned.
- H(+) + β-ketovaleryl-CoA + NADPH ⇌ (R)-3-hydroxyvaleryl-CoA + NADP(+) in the intracellular. MNXR62624_i (EC 1.1.1.36), encoded by MetaCyc_GHS6_3137_MONOMER.
- a cis-3-enoyl-CoA ⇌ a trans-2-enoyl-CoA in the intracellular. MNXR20332_i (EC 5.3.3.8), encoded by MetaCyc_GHS6_911_MONOMER.
- L-canavanine + fumarate(2-) ⇌ canavaninosuccinate in the intracellular. MNXR22505_i (EC 4.3.2.1), encoded by MetaCyc_GHS6_1754_MONOMER or MetaCyc_GHS6_4931_MONOMER or MetaCyc_GHS6_5126_MONOMER.
- Ubiquinone-8 + sn-glycerol 3-phosphate(2-) ⇌ ubiquinol-8 + glycerone phosphate in the intracellular. MNXR55516_i (EC 1.1.5.3, 1.1.99.5), encoded by MetaCyc_GHS6_2835_MONOMER.
- glycerone phosphate + an electron-transfer-related quinol ⇌ an electron-transfer-related quinone + sn-glycerol 3-phosphate(2-) in the intracellular. MNXR49865_i (EC 1.1.5.3), encoded by MetaCyc_GHS6_2835_MONOMER.
- hexadecanedioyl-CoA: C37H60N7O19P3S + sn-glycerol 3-phosphate(2-) ⇌ CoA + 1-C16:0-DCA-2-LPA: C19H35O9P in the intracellular. RXN-13805, encoded by MetaCyc_GHS6_4440_MONOMER.
- H2O + glycerol 1-phosphodiester ⇌ H(+) + sn-glycerol 3-phosphate(2-) + a primary alcohol in the intracellular. Glycerophosphodiester glycerophosphohydrolase (EC 3.1.4.46), encoded by MetaCyc_GHS6_3837_MONOMER.
- H(+) + ADP + 3-(3-sn-phosphatidyl)-sn-glycerol 1-phosphate ⇌ ATP + sn-glycerol 3-phosphate(2-) in the intracellular. MNXR63889_i, encoded by MetaCyc_GHS6_1965_MONOMER.
- sn-glycerol 1-phosphate(2-) + a diacylglycerol prolipoprotein ⇌ a prolipoprotein + sn-glycerol 3-phosphate(2-) in the intracellular. MNXR63856_i, encoded by MetaCyc_GHS6_2574_MONOMER.
- pyruvate + 3'-phospho-L-histidine ⇌ a [protein]-L-histidine + phosphoenolpyruvate in the intracellular. MNXR61613_i (EC 2.7.3.9), encoded by MetaCyc_GHS6_2650_MONOMER.
- H(+) + a protein N-phospho-L-histidine + ADP ⇌ ATP + a [protein]-L-histidine in the intracellular. MNXR19579_i (EC 2.7.13.3), encoded by MetaCyc_GHS6_1792_MONOMER or MetaCyc_GHS6_3328_MONOMER or MetaCyc_GHS6_3981_MONOMER or MetaCyc_GHS6_196_MONOMER or MetaCyc_GHS6_1420_MONOMER or MetaCyc_GHS6_2453_MONOMER or MetaCyc_GHS6_4457_MONOMER.
- 2 a biotinylated [BCCP monomer] ⇌ a biotinylated [BCCP dimer] in the intracellular. MNXR22800_i, no gene assigned.
- pyruvate + 2-Hydroxyethyl-ThPP ⇌ H(+) + 2-acetyllactate + Thiamine diphosphate in the intracellular. 2-Acetolactate pyruvate-lyase (carboxylating) (EC 2.2.1.6), encoded by Xaut_1488 or Xaut_1489 or Xaut_2795.
- H(+) + H2O + 2-(sulfomethyl)thiazolidine-4-carboxylate ⇌ sulfoacetaldehyde + L-cysteine zwitterion in the intracellular. MNXR4863_i, no gene assigned.
- (5-hydroxyindol-3-yl)acetaldehyde + L-cysteine zwitterion ⇌ 5-hydroxyindole thiazolidine carboxylate + H2O in the intracellular. MNXR21031_i, no gene assigned.
- H(+) + HSO(3)(-) ⇌ HSO(3)(-) in the intracellular. MNXR23192_i, no gene assigned.
- 2 H(+) + (3E)-2-oxohex-3-enedioate + HSO(3)(-) ⇌ H(+) + a sulfo-aldehyde intermediate + H2O in the intracellular. MNXR61826_i, no gene assigned.
- 3 H2O + [DsrC] persulfide ⇌ HSO(3)(-) + a DsrC protein with an intramolecular disulfide bond in the intracellular. MNXR21811_i (EC 1.8.99.1), encoded by MetaCyc_GHS6_1411_MONOMER or MetaCyc_GHS6_2524_MONOMER.
- a DsrC protein with an intramolecular disulfide bond ⇌ a DsrC sulfur carrier protein in the intracellular. MNXR21792_i, no gene assigned.
- 3 H2O + [DsrC] persulfide ⇌ HSO(3)(-) + a DsrC sulfur carrier protein in the intracellular. MNXR21790_i (EC 1.8.99.1), encoded by MetaCyc_GHS6_1411_MONOMER or MetaCyc_GHS6_2524_MONOMER.
- (6S)-5,6,7,8-tetrahydrofolate + N-formylmethionyl-tRNA(fMet) ⇌ 10-formyltetrahydrofolate(2-) + L-methionyl-tRNA(fMet) in the intracellular. MNXR62026_i (EC 2.1.2.9), encoded by MetaCyc_GHS6_3336_MONOMER.
- H2O + formyl-isoglutamine ⇌ formate + L-isoglutamine in the intracellular. MNXR22864_i, no gene assigned.
- H2O + GTP ⇌ H(+) + formate + 7,8-dihydroneopterin 3'-triphosphate(4-) in the intracellular. GTP 7,8-8,9-dihydrolase (EC 3.5.4.16), encoded by MetaCyc_GHS6_1664_MONOMER.
- H(+) + N(2)-formyl-N(1)-(5-phospho-D-ribosyl)glycinamide(2-) + ADP + phosphate ⇌ ATP + formate + N(1)-(5-phospho-D-ribosyl)glycinamide(1-) in the intracellular. glycinamide ribonucleotide transformylase (EC 2.1.2.-), encoded by MetaCyc_GHS6_2349_MONOMER.
- ADP + an N10-formyl-tetrahydrofolate + phosphate ⇌ a tetrahydrofolate-glutamate + ATP + formate in the intracellular. MNXR22734_i (EC 6.3.4.3), encoded by MetaCyc_GHS6_1397_MONOMER.
- a tetrahydrofolate-glutamate + ATP + L-glutamate ⇌ a tetrahydrofolate-glutamate + ADP + phosphate in the intracellular. MNXR37108_i (EC 6.3.2.17), encoded by MetaCyc_GHS6_1712_MONOMER.
- a 5,10-methylene-tetrahydrofolate + ATP + L-glutamate ⇌ a 5,10-methylene-tetrahydrofolate + ADP + phosphate in the intracellular. MNXR37935_i (EC 6.3.2.17), encoded by MetaCyc_GHS6_1712_MONOMER.
- ATP + an N10-formyl-tetrahydrofolate + L-glutamate ⇌ ADP + an N10-formyl-tetrahydrofolate + phosphate in the intracellular. MNXR37110_i (EC 6.3.2.17), encoded by MetaCyc_GHS6_1712_MONOMER.
- 5,10-methenyl-tetrahydropteroyl-[γ-Glu](n) + H2O ⇌ an N10-formyl-tetrahydrofolate in the intracellular. MNXR22733_i (EC 3.5.4.9), encoded by MetaCyc_GHS6_4134_MONOMER.
- H(+) + heptosyl-Kdo2-lipid IVA + ADP ⇌ (KDO)2-lipid IVA + ADP-L-glycero-beta-D-manno-heptose in the intracellular. MNXR24189_i, encoded by MetaCyc_GHS6_3816_MONOMER.
- H(+) + ADP + lipid A-core ⇌ ADP-L-glycero-beta-D-manno-heptose + galactosyl-(glucosyl)3-(heptosyl)3-Kdo2-lipid A-bisphosphate in the intracellular. MNXR37961_i (EC 2.4.-.-), no gene assigned.
- H(+) + UDP + galactosyl-(glucosyl)3-(heptosyl)3-Kdo2-lipid A-bisphosphate ⇌ UDP-D-glucose(2-) + galactosyl-(glucosyl)2-(heptosyl)3-Kdo2-lipid A-bisphosphate in the intracellular. MNXR63881_i (EC 2.4.1.58), no gene assigned.